Chloroalkane and chloroalkene degradation in Legionella pneumophila
Subsystem of 446.995 (emmamglass/PATHGENN), a genome-scale metabolic model of Legionella pneumophila. It holds 8 reactions and 13 genes.
The model file names no subsystems; reactions are grouped by the subsystem or pathway that their identifiers have in BiGG, VMH, KEGG or MetaCyc, so a group may be only a fragment of its pathway.
Identifiers like dia:Dtpsy_1592 are KEGG genes, often of other species, which seem to stand in for this genome's matching genes.

- cis-1,3-Dichloropropene + H2O ⇌ cis-3-Chloro-2-propene-1-ol + H+ + Cl- in the cytosol. cis-1,3-Dichloropropene chlorohydrolase (EC 3.8.1.5), encoded by dia:Dtpsy_1592 or ome:OLMES_3894.
- Dutch liquid + H2O ⇌ 2-Chloroethanol + H+ + Cl- in the cytosol. 1,2-Dichloroethane halidohydrolase (EC 3.8.1.5), encoded by dia:Dtpsy_1592 or ome:OLMES_3894.
- trans-1,3-Dichloropropene + H2O ⇌ trans-3-Chloro-2-propene-1-ol + H+ + Cl- in the cytosol. trans-1,3-Dichloropropene chlorohydrolase (EC 3.8.1.5), encoded by dia:Dtpsy_1592 or ome:OLMES_3894.
- Pyrroloquinoline-quinone + 2-Chloroethanol → 2-Chloroethanal + PQQH2 in the cytosol. 2-Chloroethanol:Cytochrome C Oxidoreductase (EC 1.1.2.8), encoded by bid:Bind_1201.
- 2-Chloroethanal + H2O + NAD ⇌ Chloroacetic acid + NADH + 2 H+ in the cytosol. Chloroacetaldehyde:NAD+ oxidoreductase (EC 1.2.1.-, 1.2.1.3), encoded by bxe:Bxe_A0172 or lpo:LPO_1336.
- NAD + cis-3-Chloro-2-propene-1-ol ⇌ cis-3-Chloroallyl aldehyde + NADH + H+ in the cytosol. cis-3-Chloro-2-propene-1-ol:NAD+ oxidoreductase (EC 1.1.1.1), encoded by reh:H16_B1699 or hya:HY04AAS1_1631 or rpc:RPC_2107 or lpn:lpg2492 or ret:RHE_CH02884.
- H2O + cis-3-Chloroallyl aldehyde → cis-3-Chloroacrylic acid + 3 H+ in the cytosol. rxn06890 (EC 1.2.1.3), encoded by bxe:Bxe_A0172 or lpo:LPO_1336.
- Ethyne + H2O + ATP + H+ + Reducedferredoxin ⇌ Ethylene + ADP + Phosphate + Oxidizedferredoxin in the cytosol. Reduced Ferredoxin:Acetylene Oxidoreductase (Atp-Hydrolysing) (EC 1.18.6.1), encoded by dsx:GD604_12490 or cbol:CGC65_01890 or rva:Rvan_3556.